AGORA 1.03 Salmonella enterica enterica sv Typhimurium LT2: Citric acid cycle
Organism: Salmonella enterica enterica sv Typhimurium LT2
22 reactions and 32 genes.

- Citrate <-> Isocitrate in the cytosol. Aconitase (EC 4.2.1.3), encoded by 946034.3.peg.2825 or 99287.1.peg.156.
- cis-Aconitate + H2O <-> Isocitrate in the cytosol. aconitase (half-reaction B, Isocitrate hydro-lyase) (EC 4.2.1.3), encoded by 99287.1.peg.156 or 99287.1.peg.1658.
- Isocitrate + NADP+ -> 2-Oxoglutarate + CO2 + NADPH in the cytosol. Isocitrate Dehydrogenase (NADP), encoded by 99287.1.peg.1199.
- 2-Oxoglutarate + H+ + Thiamine diphosphate -> 3-Carboxy-1-hydroxypropyl-ThPP + CO2 in the cytosol. 2-oxoglutarate dehydrogenase, encoded by 99287.1.peg.709.
- 3-Carboxy-1-hydroxypropyl-ThPP + lipoamide <-> S-Succinyldihydrolipoamide + Thiamine diphosphate in the cytosol. 3-Carboxy-1-hydroxypropyl-ThPP:lipoamide, encoded by 99287.1.peg.709.
- Isocitrate -> glyoxylate + Succinate in the cytosol. Isocitrate lyase (EC 4.1.3.1), encoded by 99287.1.peg.4022.
- FAD + Succinate <-> FADH2 + Fumarate in the cytosol. succinate dehydrogenase (EC 1.3.5.1), encoded by (99287.1.peg.4177 and 99287.1.peg.4178 and 99287.1.peg.4179 and 99287.1.peg.4180) or (99287.1.peg.705 and 99287.1.peg.706 and 99287.1.peg.707 and 99287.1.peg.708).
- Fumarate + Menaquinol 8 -> Menaquinone 8 + Succinate in the cytosol. fumarate reductase, encoded by 99287.1.peg.4177 and 99287.1.peg.4178 and 99287.1.peg.4179 and 99287.1.peg.4180 and 99287.1.peg.705 and 99287.1.peg.706 and 99287.1.peg.707 and 99287.1.peg.708.
- Menaquinone 8 + Succinate -> Fumarate + Menaquinol 8 in the cytosol. succinate dehydrogenase (irreversible) (menaquinone8), encoded by (99287.1.peg.4177 and 99287.1.peg.4178 and 99287.1.peg.4179 and 99287.1.peg.4180) or (946034.3.peg.767 and 99287.1.peg.706 and 99287.1.peg.707 and 99287.1.peg.708).
- 2-Demethylmenaquinol 8 + Fumarate -> 2-Demethylmenaquinone 8 + Succinate in the cytosol. fumarate reductase (EC 1.3.99.1), encoded by 99287.1.peg.4177 and 99287.1.peg.4178 and 99287.1.peg.4179 and 99287.1.peg.4180 and 99287.1.peg.705 and 99287.1.peg.706 and 99287.1.peg.707 and 99287.1.peg.708.
- Ubiquinone-8 + Succinate -> Fumarate + Ubiquinol-8 in the cytosol. succinate dehydrogenase (irreversible), encoded by (99287.1.peg.4177 and 99287.1.peg.4178 and 99287.1.peg.4179 and 99287.1.peg.4180) or (946034.3.peg.767 and 99287.1.peg.706 and 99287.1.peg.707 and 99287.1.peg.708).
- Fumarate + Ubiquinol-8 -> Ubiquinone-8 + Succinate in the cytosol. fumarate reductase, no gene assigned.
- ATP + CoA + Succinate <-> ADP + phosphate + Succinyl-CoA in the cytosol. succinyl-CoA synthetase (ADP-forming) (EC 6.2.1.5), encoded by 99287.1.peg.711 and 99287.1.peg.712.
- dihydrolipoamide + Succinyl-CoA -> S-Succinyldihydrolipoamide + CoA in the cytosol. succinyl-CoA:enzyme N6-(dihydrolipoyl)lysine S-succinyltransferase, irreversible, encoded by 99287.1.peg.710.
- Fumarate + H2O <-> (S)-malate(2-) in the cytosol. Fumarase (EC 4.2.1.2), encoded by 946034.3.peg.2558 or 99287.1.peg.1421 or 99287.1.peg.4138 or 946034.3.peg.795.
- (S)-malate(2-) + NAD+ <-> H+ + NADH + Oxaloacetate in the cytosol. Malate Dehydrogenase (EC 1.1.1.299, 1.1.1.37), encoded by 946034.3.peg.1136 or 99287.1.peg.3245.
- Citrate + CoA + H+ <-> Acetyl-CoA + H2O + Oxaloacetate in the cytosol. Oxaloacetate synthase, reversible, encoded by 946034.3.peg.766.
- ATP + Oxaloacetate -> ADP + CO2 + Phosphoenolpyruvate in the cytosol. phosphoenolpyruvate carboxykinase (EC 4.1.1.49), encoded by 946034.3.peg.111.
- (S)-malate(2-) + NAD+ -> CO2 + NADH + pyruvate in the cytosol. malic enzyme (NAD) (EC 1.1.1.38, 1.1.1.39), encoded by 99287.1.peg.1515.
- Citrate <-> cis-Aconitate + H2O in the cytosol. aconitase (half-reaction A, Citrate hydro-lyase) (EC 4.2.1.3), encoded by 99287.1.peg.156 or 99287.1.peg.1658.
- Citrate -> acetate + Oxaloacetate in the cytosol. Citrate Lyase (EC 4.1.3.6), encoded by (99287.1.peg.601 and 99287.1.peg.602 and 99287.1.peg.603) or (99287.1.peg.61 and 99287.1.peg.62).
- FADH2 + Ubiquinone-8 <-> FAD + Ubiquinol-8 in the cytosol. succinate dehyrdogenase, encoded by (99287.1.peg.4179 and 99287.1.peg.4180) or (99287.1.peg.705 and 99287.1.peg.706 and 99287.1.peg.707 and 99287.1.peg.708).

Genes: 99287.1.peg.709, 946034.3.peg.2825, 99287.1.peg.156, 99287.1.peg.1658, 99287.1.peg.601, 99287.1.peg.602, 99287.1.peg.603, 99287.1.peg.61, 99287.1.peg.62, 99287.1.peg.4177, 99287.1.peg.4178, 99287.1.peg.4179, 99287.1.peg.4180, 99287.1.peg.705, 99287.1.peg.706, 99287.1.peg.707, 99287.1.peg.708, 946034.3.peg.2558, 99287.1.peg.1421, 99287.1.peg.4138, 946034.3.peg.795, 99287.1.peg.1199, 99287.1.peg.4022, 946034.3.peg.1136, 99287.1.peg.3245, 99287.1.peg.1515, 946034.3.peg.766, 946034.3.peg.111, 946034.3.peg.767, 99287.1.peg.711, 99287.1.peg.712, 99287.1.peg.710